Staphylococcus_aureus_subsp._aureus_N315_SEED_model (yw595/SEED): Butanol Biosynthesis
Organism: Staphylococcus aureus subsp. aureus N315
3 reactions and 4 genes.

- (S)-3-Hydroxybutyryl-CoA <-> H2O + Crotonyl-CoA in the cytosol. (S)-3-Hydroxybutanoyl-CoA hydro-lyase (EC 4.2.1.17), encoded by peg.229.
- NADH + H+ + Crotonyl-CoA -> NAD + Butyryl-CoA in the cytosol. Butanoyl-CoA:(acceptor) 2,3-oxidoreductase (EC 1.3.1.44), encoded by (peg.173) or (peg.2160).
- Acetyl-CoA + Formate <-> CoA + Pyruvate in the cytosol. Acetyl-CoA:formate C-acetyltransferase (EC 2.3.1.54), encoded by peg.223.

Genes: peg.173, peg.2160, peg.229, peg.223